A KEGG organism pathway
Organism: Alloacidobacterium dinghuense (Prokaryotes > Bacteria > Acidobacteriota > Alloacidobacterium) (part 5 of 7)
Derived from the reference map by orthology, which does not show that the pathway is active here.

[Further reactions]
* 3-Oxopropanoate <=> Acetyl-CoA. 3-Oxopropanoate + CoA + NAD+ <=> Acetyl-CoA + CO2 + NADH + H+ (R00705, EC 1.2.1.18, 1.2.1.27). Catalysed by malonate-semialdehyde dehydrogenase (acetylating) / methylmalonate-semialdehyde dehydrogenase: H7849_02415, H7849_15150.
* 3-Oxopropanoate <=> Acetyl-CoA. 3-Oxopropanoate + CoA + NADP+ <=> Acetyl-CoA + CO2 + NADPH + H+ (R00706, EC 1.2.1.18). Catalysed by malonate-semialdehyde dehydrogenase (acetylating) / methylmalonate-semialdehyde dehydrogenase: H7849_02415, H7849_15150.
* L-Ribulose 5-phosphate <=> D-Xylulose 5-phosphate (R05850, EC 5.1.3.4). Catalysed by L-ribulose-5-phosphate 4-epimerase: H7849_01305.
* (GlcNAc)2 (Man)8 (Asn)1 <=> (GlcNAc)2 (Man)5 (Asn)1. G10694 + 3 H2O <=> G00012 + 3 D-Mannose (R12479, EC 3.2.1.113). Catalysed by mannosyl-oligosaccharide alpha-1,2-mannosidase: H7849_18270.
* D-Galacturonate <=> D-Tagaturonate (R01983, EC 5.3.1.12). Catalysed by glucuronate isomerase: uxaC.
* 3-Aminopropanal <=> beta-Alanine. 3-Aminopropanal + NAD+ + H2O <=> beta-Alanine + NADH + H+ (R00904, EC 1.2.1.3). Catalysed by aldehyde dehydrogenase (NAD+): H7849_11670, H7849_20950, H7849_23385.
* CDP-glucose <=> CDP-4-dehydro-6-deoxy-D-glucose. CDP-glucose <=> CDP-4-dehydro-6-deoxy-D-glucose + H2O (R02426, EC 4.2.1.45). Catalysed by CDP-glucose 4,6-dehydratase: rfbG (H7849_06060).
* CDP-3,6-dideoxy-D-glucose <=> CDP-3,6-dideoxy-D-mannose (R04266, EC 5.1.3.10). Catalysed by CDP-paratose 2-epimerase: H7849_03535.
* L-Glutamate + L-Cysteine <=> gamma-L-Glutamyl-L-cysteine. ATP + L-Glutamate + L-Cysteine <=> ADP + Orthophosphate + gamma-L-Glutamyl-L-cysteine (R00894, EC 6.3.2.2). Catalysed by glutamate---cysteine ligase / carboxylate-amine ligase: H7849_14455.
* L-Histidine <=> Hercynine. L-Histidine + 3 S-Adenosyl-L-methionine + H+ <=> Hercynine + 3 S-Adenosyl-L-homocysteine (R01169, EC 2.1.1.44). Catalysed by L-histidine Nalpha-methyltransferase: egtD (H7849_05225).
* UDP-N-acetyl-alpha-D-glucosamine <=> UDP-N-acetyl-2-amino-2-deoxy-D-glucuronate. UDP-N-acetyl-alpha-D-glucosamine + 2 NAD+ + H2O <=> UDP-N-acetyl-2-amino-2-deoxy-D-glucuronate + 2 NADH + 2 H+ (R00421, EC 1.1.1.136). Catalysed by UDP-N-acetyl-D-glucosamine dehydrogenase: H7849_02965, H7849_06075.
* UDP-2-acetamido-2-deoxy-alpha-D-ribo-hex-3-uluronate <=> UDP-2-acetamido-3-amino-2,3-dideoxy-alpha-D-glucuronate. UDP-2-acetamido-2-deoxy-alpha-D-ribo-hex-3-uluronate + L-Glutamate <=> UDP-2-acetamido-3-amino-2,3-dideoxy-alpha-D-glucuronate + 2-Oxoglutarate (R10141, EC 2.6.1.98). Catalysed by UDP-2-acetamido-2-deoxy-ribo-hexuluronate aminotransferase: H7849_13450.
* 1D-myo-Inositol 3-phosphate <=> myo-Inositol. 1D-myo-Inositol 3-phosphate + H2O <=> myo-Inositol + Orthophosphate (R01187, EC 3.1.3.25). Catalysed by myo-inositol-1(or 4)-monophosphatase: H7849_06810.
* Glycerone <=> Glycerone phosphate. ATP + Glycerone <=> ADP + Glycerone phosphate (R01011, EC 2.7.1.29). Catalysed by triose/dihydroxyacetone kinase / FAD-AMP lyase (cyclizing): dhaK (H7849_16125).
* 5-Hydroxy-L-tryptophan <=> Serotonin. 5-Hydroxy-L-tryptophan <=> Serotonin + CO2 (R02701, EC 4.1.1.28). Catalysed by aromatic-L-amino-acid/L-tryptophan decarboxylase: H7849_11655.
* 3,4-Dihydroxy-L-phenylalanine <=> Dopamine. 3,4-Dihydroxy-L-phenylalanine <=> Dopamine + CO2 (R02080, EC 4.1.1.28). Catalysed by aromatic-L-amino-acid/L-tryptophan decarboxylase: H7849_11655.
* 1-Acyl-sn-glycerol 3-phosphate <=> Phosphatidate. Phosphatidate + CoA <=> 1-Acyl-sn-glycerol 3-phosphate + Acyl-CoA (R02241, EC 2.3.1.51). Catalysed by 1-acyl-sn-glycerol-3-phosphate acyltransferase: H7849_14655, H7849_21025.
* Monodechloroaminopyrrolnitrin <=> Aminopyrrolnitrin. Monodechloroaminopyrrolnitrin + FADH2 + Cl- + Oxygen + H+ <=> Aminopyrrolnitrin + FAD + 2 H2O (R11106, EC 1.14.19.-). Catalysed by tetracycline 7-halogenase / FADH2 O2-dependent halogenase: H7849_12765.
* 3-Phospho-D-glycerate <=> 3-Phosphonooxypyruvate. 3-Phospho-D-glycerate + NAD+ <=> 3-Phosphonooxypyruvate + NADH + H+ (R01513, EC 1.1.1.95). Catalysed by D-3-phosphoglycerate dehydrogenase / 2-oxoglutarate reductase: H7849_22770.
* Prephenate <=> 3-(4-Hydroxyphenyl)pyruvate. Prephenate + NAD+ <=> 3-(4-Hydroxyphenyl)pyruvate + CO2 + NADH + H+ (R01728, EC 1.3.1.12). Catalysed by prephenate dehydrogenase: H7849_23715.
* Benzyl alcohol <=> Benzaldehyde. Benzyl alcohol + NAD+ <=> Benzaldehyde + NADH + H+ (R01763, EC 1.1.1.90). Catalysed by aryl-alcohol dehydrogenase: H7849_10295, H7849_21955.
* L-Arogenate <=> L-Phenylalanine. L-Arogenate <=> L-Phenylalanine + H2O + CO2 (R00691, EC 4.2.1.51). Catalysed by prephenate dehydratase: pheA.
* L-Glutamate 5-semialdehyde <=> L-Glutamate. L-Glutamate 5-semialdehyde + NADP+ + H2O <=> L-Glutamate + NADPH + H+ (R13148, EC 1.2.1.88). Catalysed by 1-pyrroline-5-carboxylate dehydrogenase: pruA (H7849_24825).
* myo-Inositol <=> D-Glucuronate. myo-Inositol + Oxygen <=> D-Glucuronate + H2O (R01184, EC 1.13.99.1). Catalysed by inositol oxygenase: H7849_26025.
* O-Acetyl-L-serine + Hydrogen sulfide <=> L-Cysteine. O-Acetyl-L-serine + Hydrogen sulfide <=> L-Cysteine + Acetate (R00897, EC 2.5.1.47). Catalysed by cysteine synthase: cysK (H7849_01235), cysK (H7849_25065).
* N-Acylsphingosine <=> Glucosylceramide. UDP-glucose + N-Acylsphingosine <=> UDP + Glucosylceramide (R01497, EC 2.4.1.80). Catalysed by ceramide glucosyltransferase: hpnI (H7849_20685), H7849_25090.
* Nitrite <=> Ammonia. Ammonia + 2 H2O + 6 Oxidized ferredoxin <=> Nitrite + 6 Reduced ferredoxin + 6 H+ (R00790, EC 1.7.7.1). Catalysed by ferredoxin-nitrite reductase: H7849_24185.
* Hexadecanoic acid <=> Palmitoyl-CoA. ATP + Hexadecanoic acid + CoA <=> AMP + Palmitoyl-CoA + Diphosphate (R01280, EC 6.2.1.3). Catalysed by long-chain-fatty-acid---CoA ligase: H7849_07925, H7849_25600.
* Ubiquinone + NADH + H+ => Ubiquinol + NAD+. Ubiquinone + NADH + H+ + 4 H+ <=> Ubiquinol + NAD+ + 4 H+ (R11945, EC 7.1.1.2). Catalysed by NADH-quinone oxidoreductase subunit A: ndhC (H7849_05845), H7849_06945; NADH-quinone oxidoreductase subunit B: H7849_03855, H7849_05840; NADH-quinone oxidoreductase subunit C: H7849_06940; NADH-quinone oxidoreductase subunit D: nuoD (H7849_06935); NADH-quinone oxidoreductase subunit E: nuoE (H7849_05830), H7849_06925; NADH-quinone oxidoreductase subunit F: nuoF (H7849_05825), nuoF (H7849_06920); NADH-quinone oxidoreductase subunit G: nuoG (H7849_05820); NADH-quinone oxidoreductase subunit H: nuoH (H7849_05815), nuoH (H7849_06910); NADH-quinone oxidoreductase subunit I: nuoI (H7849_05810), H7849_15445; NADH-quinone oxidoreductase subunit J: nuoJ (H7849_05805), H7849_06905; NADH-quinone oxidoreductase subunit K: nuoK (H7849_05800), nuoK (H7849_06900); NADH-quinone oxidoreductase subunit L: nuoL (H7849_05795), nuoL (H7849_06895); NADH-quinone oxidoreductase subunit M: nuoM (H7849_05790), H7849_06890; NADH-quinone oxidoreductase subunit N: H7849_05785, H7849_06885; NADH-quinone oxidoreductase subunit C/D: nuoC (H7849_05835).
* D-Ribose 5-phosphate <=> 5-Phospho-alpha-D-ribose 1-diphosphate. ATP + D-Ribose 5-phosphate <=> AMP + 5-Phospho-alpha-D-ribose 1-diphosphate (R01049, EC 2.7.6.1). Catalysed by ribose-phosphate pyrophosphokinase: H7849_18670.
* D-Ribose 5-phosphate + D-Glyceraldehyde 3-phosphate + L-Glutamine <=> Pyridoxal phosphate. D-Ribose 5-phosphate + D-Glyceraldehyde 3-phosphate + L-Glutamine <=> Pyridoxal phosphate + L-Glutamate + 3 H2O + Orthophosphate (R10089, EC 4.3.3.6). Catalysed by pyridoxal 5'-phosphate synthase pdxS subunit: pdxS (H7849_08935); pyridoxal 5'-phosphate synthase pdxT subunit: pdxT (H7849_08940).
* 2-Oxoadipate <=> Glutaryl-CoA. 2-Oxoadipate + CoA + NAD+ <=> Glutaryl-CoA + CO2 + NADH + H+ (R01933, EC 1.2.1.-). Catalysed by dihydrolipoyl dehydrogenase: lpdA.
* Malonyl-[acyl-carrier protein] + Hexadecanoyl-[acp] <=> 3-Oxostearoyl-[acp]. Hexadecanoyl-[acp] + Malonyl-[acyl-carrier protein] <=> 3-Oxostearoyl-[acp] + Acyl-carrier protein + CO2 (R07762, EC 2.3.1.179). Catalysed by 3-oxoacyl-[acyl-carrier-protein] synthase II: fabF.
* 3-Oxostearoyl-[acp] <=> (3R)-3-Hydroxyoctadecanoyl-[acyl-carrier protein]. 3-Oxostearoyl-[acp] + NADPH + H+ <=> (3R)-3-Hydroxyoctadecanoyl-[acyl-carrier protein] + NADP+ (R07763, EC 1.1.1.100). Catalysed by 3-oxoacyl-[acyl-carrier protein] reductase: fabG, H7849_03650, H7849_10130, H7849_11645, H7849_12435, H7849_13010, H7849_13025, H7849_15910, H7849_19955, H7849_25315, H7849_25925.
* (3R)-3-Hydroxyoctadecanoyl-[acyl-carrier protein] <=> (2E)-Octadecenoyl-[acp]. (3R)-3-Hydroxyoctadecanoyl-[acyl-carrier protein] <=> (2E)-Octadecenoyl-[acp] + H2O (R07764, EC 2.3.1.-, 4.2.1.-). Catalysed by 3-hydroxyacyl-[acyl-carrier-protein] dehydratase: fabZ.
* (2E)-Octadecenoyl-[acp] <=> Octadecanoyl-[acyl-carrier protein]. (2E)-Octadecenoyl-[acp] + NADH + H+ <=> Octadecanoyl-[acyl-carrier protein] + NAD+ (R07765, EC 1.3.1.9). Catalysed by enoyl-[acyl-carrier protein] reductase I: H7849_25455.
* Retinol <=> Retinal. Retinol + NAD+ <=> Retinal + NADH + H+ (R02124, EC 1.1.1.1). Catalysed by alcohol dehydrogenase: H7849_23390; alcohol dehydrogenase, propanol-preferring: H7849_03210.
* CoA <=> Acyl-carrier protein. CoA + Apo-[acyl-carrier protein] <=> Adenosine 3',5'-bisphosphate + Acyl-carrier protein (R01625, EC 2.7.8.7). Catalysed by holo-[acyl-carrier protein] synthase: acpS (H7849_04705).
* Pantetheine 4'-phosphate <=> Dephospho-CoA. Dephospho-CoA + H2O <=> Pantetheine 4'-phosphate + AMP (R03036, EC 3.6.1.9). Catalysed by nucleoside triphosphate diphosphatase: mazG (H7849_13640).
* Acetoacetyl-CoA <=> Acetoacetate. Succinyl-CoA + Acetoacetate <=> Succinate + Acetoacetyl-CoA (R00410, EC 2.8.3.5). Catalysed by 3-oxoacid CoA-transferase subunit A: H7849_06610; 3-oxoacid CoA-transferase subunit B: H7849_06620.
* Acetoacetyl-CoA <=> (S)-3-Hydroxybutanoyl-CoA. (S)-3-Hydroxybutanoyl-CoA + NADP+ <=> Acetoacetyl-CoA + NADPH + H+ (R01976, EC 1.1.1.157). Catalysed by 3-hydroxybutyryl-CoA dehydrogenase: H7849_24735.
* 3-Oxopropanoate <=> beta-Alanine. beta-Alanine + 2-Oxoglutarate <=> 3-Oxopropanoate + L-Glutamate (R00908, EC 2.6.1.19, 2.6.1.55). Catalysed by 4-aminobutyrate aminotransferase: H7849_25840; taurine---2-oxoglutarate transaminase: H7849_02420.
* Propanoyl-CoA <=> Propanoyl phosphate. Propanoyl-CoA + Orthophosphate <=> Propanoyl phosphate + CoA (R00921, EC 2.3.1.8). Catalysed by phosphate acetyltransferase: H7849_18870.
* Propanoyl-CoA <=> 2-Methylacetoacetyl-CoA. Propanoyl-CoA + Acetyl-CoA <=> CoA + 2-Methylacetoacetyl-CoA (R00927, EC 2.3.1.16). Catalysed by acetyl-CoA acyltransferase: H7849_10955.
* 2,5-Dichloro-4-oxohex-2-enedioate <=> 2,5-Dichloro-carboxymethylenebut-2-en-4-olide. 2,5-Dichloro-carboxymethylenebut-2-en-4-olide + H2O <=> 2,5-Dichloro-4-oxohex-2-enedioate (R06835, EC 3.1.1.45). Catalysed by carboxymethylenebutenolidase: H7849_07480, H7849_12255, H7849_18230.
* L-Glutamate <=> L-Glutamine. L-Glutamine + H2O <=> L-Glutamate + Ammonia (R00256, EC 3.5.1.2, 6.3.5.5). Catalysed by glutaminase: glsA (H7849_18860); carbamoyl-phosphate synthase large subunit: carB; carbamoyl-phosphate synthase small subunit: carA; phosphoribosylformylglycinamidine synthase subunit PurQ / glutaminase: purQ.
* L-Glutamate <=> D-Glutamate (R00260, EC 5.1.1.3). Catalysed by glutamate racemase: H7849_25460.
* 2-Oxoglutarate <=> L-Glutamate. 2 L-Glutamate + NADP+ <=> L-Glutamine + 2-Oxoglutarate + NADPH + H+ (R00114, EC 1.4.1.13). Catalysed by glutamate synthase (NADPH) small chain: H7849_15885.
* L-Glutamate <=> (S)-1-Pyrroline-5-carboxylate. (S)-1-Pyrroline-5-carboxylate + NAD+ + 2 H2O <=> L-Glutamate + NADH + H+ (R00707, EC 1.2.1.88). Catalysed by 1-pyrroline-5-carboxylate dehydrogenase: pruA.
* 2-Oxoglutarate <=> L-Glutamate. L-Glutamate + NAD+ + H2O <=> 2-Oxoglutarate + Ammonia + NADH + H+ (R00243, EC 1.4.1.3). Catalysed by glutamate dehydrogenase (NAD(P)+): H7849_02660.
* (4R)-4-Hydroxy-2-oxoglutarate <=> L-erythro-4-Hydroxyglutamate. L-erythro-4-Hydroxyglutamate + 2-Oxoglutarate <=> (4R)-4-Hydroxy-2-oxoglutarate + L-Glutamate (R05052, EC 2.6.1.1). Catalysed by aspartate aminotransferase: H7849_01220, H7849_18395.
* L-erythro-4-Hydroxyglutamate <=> L-1-Pyrroline-3-hydroxy-5-carboxylate. L-1-Pyrroline-3-hydroxy-5-carboxylate + NAD+ + 2 H2O <=> L-erythro-4-Hydroxyglutamate + NADH + H+ (R04444, EC 1.2.1.88). Catalysed by 1-pyrroline-5-carboxylate dehydrogenase: pruA.
* L-erythro-4-Hydroxyglutamate <=> L-1-Pyrroline-3-hydroxy-5-carboxylate. L-1-Pyrroline-3-hydroxy-5-carboxylate + NADP+ + 2 H2O <=> L-erythro-4-Hydroxyglutamate + NADPH + H+ (R04445, EC 1.2.1.88). Catalysed by 1-pyrroline-5-carboxylate dehydrogenase: pruA.
* L-erythro-4-Hydroxyglutamate <=> L-4-Hydroxyglutamate semialdehyde. L-erythro-4-Hydroxyglutamate + NADH + H+ <=> L-4-Hydroxyglutamate semialdehyde + NAD+ + H2O (R05051, EC 1.2.1.88). Catalysed by 1-pyrroline-5-carboxylate dehydrogenase: pruA.
* Hydroxypyruvate <=> 2-Hydroxy-3-oxopropanoate (R01394, EC 5.3.1.22). Catalysed by hydroxypyruvate isomerase: H7849_23020.
* Glycine <=> L-2-Amino-3-oxobutanoic acid. Acetyl-CoA + Glycine <=> CoA + L-2-Amino-3-oxobutanoic acid (R00371, EC 2.3.1.29). Catalysed by glycine C-acetyltransferase: H7849_19305.
* Glycine <=> L-Threonine. L-Threonine <=> Glycine + Acetaldehyde (R00751, EC 4.1.2.48). Catalysed by threonine aldolase: H7849_10725.
* L-Threonine <=> L-2-Amino-3-oxobutanoic acid. L-Threonine + NAD+ <=> L-2-Amino-3-oxobutanoic acid + NADH + H+ (R01465, EC 1.1.1.103). Catalysed by threonine 3-dehydrogenase: tdh (H7849_22970).
* Acetate <=> Acetyl adenylate. ATP + Acetate <=> Diphosphate + Acetyl adenylate (R00316, EC 6.2.1.1). Catalysed by acetyl-CoA synthetase: acs.
* Acetyl adenylate <=> Acetyl-CoA. Acetyl adenylate + CoA <=> AMP + Acetyl-CoA (R00236, EC 6.2.1.1). Catalysed by acetyl-CoA synthetase: acs.
* Acetaldehyde <=> Acetate. Acetaldehyde + NAD+ + H2O <=> Acetate + NADH + H+ (R00710, EC 1.2.1.3). Catalysed by aldehyde dehydrogenase (NAD+): H7849_11670, H7849_20950, H7849_23385.
* alpha-D-Ribose 1,2-cyclic phosphate 5-phosphate <=> D-Ribose 1,5-bisphosphate. alpha-D-Ribose 1,2-cyclic phosphate 5-phosphate + H2O <=> D-Ribose 1,5-bisphosphate (R10205, EC 3.1.4.55). Catalysed by phosphoribosyl 1,2-cyclic phosphate phosphodiesterase: H7849_14710.
* Acetyl phosphate <=> Acetate. Acetyl phosphate + H2O <=> Acetate + Orthophosphate (R00317, EC 3.6.1.7). Catalysed by acylphosphatase: H7849_16350.
* L-Cysteate <=> 3-Sulfopyruvate. L-Cysteate + 2-Oxoglutarate <=> 3-Sulfopyruvate + L-Glutamate (R02433, EC 2.6.1.1). Catalysed by aspartate aminotransferase: H7849_01220, H7849_18395.
* D-Alanine <=> D-Alanyl-D-alanine. ATP + 2 D-Alanine <=> ADP + Orthophosphate + D-Alanyl-D-alanine (R01150, EC 6.3.2.4). Catalysed by D-alanine-D-alanine ligase: H7849_18620.
* Pyruvate <=> Mercaptopyruvate. Mercaptopyruvate + Thioredoxin <=> Hydrogen sulfide + Pyruvate + Thioredoxin disulfide (R03105, EC 2.8.1.2). Catalysed by thiosulfate/3-mercaptopyruvate sulfurtransferase: sseA (H7849_16130).
* Pyruvate <=> Acetate. Pyruvate + Ubiquinone + H2O <=> Acetate + Ubiquinol + CO2 (R03145, EC 1.2.5.1). Catalysed by pyruvate dehydrogenase (quinone): poxB (H7849_06165), H7849_23485.
* 3-Sulfinylpyruvate <=> 3-Sulfino-L-alanine. 3-Sulfino-L-alanine + 2-Oxoglutarate <=> 3-Sulfinylpyruvate + L-Glutamate (R02619, EC 2.6.1.1). Catalysed by aspartate aminotransferase: H7849_01220, H7849_18395.
* L-Cysteine + [Enzyme]-cysteine <=> [Enzyme]-S-sulfanylcysteine. [Enzyme]-cysteine + L-Cysteine <=> [Enzyme]-S-sulfanylcysteine + L-Alanine (R07460, EC 2.8.1.7). Catalysed by cysteine desulfurase: H7849_04975, H7849_23050.
* 3-Sulfino-L-alanine <=> Hypotaurine. 3-Sulfino-L-alanine <=> Hypotaurine + CO2 (R02466, EC 4.1.1.15). Catalysed by glutamate decarboxylase: H7849_18550.
* Taurine <=> L-Cysteate. L-Cysteate <=> Taurine + CO2 (R01682, EC 4.1.1.15). Catalysed by glutamate decarboxylase: H7849_18550.
* Taurine <=> Sulfoacetaldehyde. Taurine + 2-Oxoglutarate <=> Sulfoacetaldehyde + L-Glutamate (R01684, EC 2.6.1.55). Catalysed by taurine---2-oxoglutarate transaminase: H7849_02420.
* Mercaptopyruvate <=> L-Cysteine. L-Cysteine + 2-Oxoglutarate <=> Mercaptopyruvate + Glutamate (R00896, EC 2.6.1.1). Catalysed by aspartate aminotransferase: H7849_01220, H7849_18395.
* Phosphoenolpyruvate <=> Pyruvate. Nucleoside triphosphate + Pyruvate <=> NDP + Phosphoenolpyruvate (R02320, EC 2.7.1.40). Catalysed by pyruvate kinase: pyk.
* Oxaloacetate <=> L-Aspartate. L-Aspartate + H2O + Oxygen <=> Oxaloacetate + Ammonia + Hydrogen peroxide (R00357, EC 1.4.3.16). Catalysed by L-aspartate oxidase: nadB.
* 2-Oxoglutarate <=> Succinyl-CoA. 2-Oxoglutarate + CoA + NAD+ <=> Succinyl-CoA + CO2 + NADH + H+ (R08549, EC 1.2.1.105). Catalysed by 2-oxoglutarate dehydrogenase E1 component: H7849_26275; dihydrolipoyl dehydrogenase: lpdA.
* D-Glutamate <=> D-Glutamine. D-Glutamine + H2O <=> D-Glutamate + Ammonia (R01579, EC 3.5.1.2). Catalysed by glutaminase: glsA; phosphoribosylformylglycinamidine synthase subunit PurQ / glutaminase: purQ.
* (S)-Methylmalonate semialdehyde <=> Propanoyl-CoA. (S)-Methylmalonate semialdehyde + CoA + NAD+ <=> Propanoyl-CoA + CO2 + NADH + H+ (R00935, EC 1.2.1.27). Catalysed by malonate-semialdehyde dehydrogenase (acetylating) / methylmalonate-semialdehyde dehydrogenase: H7849_02415, H7849_15150.
* (S)-Methylmalonate semialdehyde <=> Methylmalonate. (S)-Methylmalonate semialdehyde + NAD+ + H2O <=> Methylmalonate + NADH + H+ (R03869, EC 1.2.1.3). Catalysed by aldehyde dehydrogenase (NAD+): H7849_11670, H7849_20950, H7849_23385.
* Phenylpyruvate <=> 2-Hydroxyphenylacetate. Phenylpyruvate + Oxygen <=> 2-Hydroxyphenylacetate + CO2 (R01372, EC 1.13.11.27). Catalysed by 4-hydroxyphenylpyruvate dioxygenase: hppD.
* 2-Phenylacetamide <=> Phenylacetic acid. 2-Phenylacetamide + H2O <=> Phenylacetic acid + Ammonia (R02540, EC 3.5.1.4). Catalysed by amidase: H7849_13965, H7849_26300.
* L-Phenylalanine <=> 2-Phenylacetamide. L-Phenylalanine + Oxygen <=> 2-Phenylacetamide + CO2 (R00698, EC 1.11.1.21). Catalysed by catalase-peroxidase: katG (H7849_00605).
* L-Phenylalanine <=> Phenethylamine. L-Phenylalanine <=> Phenethylamine + CO2 (R00699, EC 4.1.1.28). Catalysed by aromatic-L-amino-acid/L-tryptophan decarboxylase: H7849_11655.
* L-Phenylalanine <=> L-Tyrosine. Tetrahydrobiopterin + L-Phenylalanine + Oxygen <=> Dihydrobiopterin + L-Tyrosine + H2O (R01795, EC 1.14.16.1). Catalysed by phenylalanine-4-hydroxylase: H7849_14325.
* Mandelonitrile <=> Prunasin. Prunasin + H2O <=> Mandelonitrile + D-Glucose (R02558, EC 3.2.1.21). Catalysed by beta-glucosidase: H7849_00650, H7849_10030, H7849_10835, H7849_14205, H7849_17055.
* Prunasin <=> Amygdalin. Prunasin + D-Glucose <=> Amygdalin + H2O (R02985, EC 3.2.1.21). Catalysed by beta-glucosidase: H7849_00650, H7849_10030, H7849_10835, H7849_14205, H7849_17055.
* Isoquercitrin <=> Rutin. Rutin + H2O <=> Isoquercitrin + beta-L-Rhamnose (R13063, EC 3.2.1.40). Catalysed by alpha-L-rhamnosidase: H7849_02765.
* Quercetin <=> Isoquercitrin. Isoquercitrin + H2O <=> Quercetin + beta-D-Glucose (R13065, EC 3.2.1.21). Catalysed by beta-glucosidase: H7849_00650, H7849_10030, H7849_10835, H7849_14205, H7849_17055.
* 4-Coumaryl alcohol <=> p-Hydroxyphenyl lignin (R04007, EC 1.11.1.21). Catalysed by catalase-peroxidase: katG.
* Coniferyl alcohol <=> Guaiacyl lignin (R02596, EC 1.11.1.21). Catalysed by catalase-peroxidase: katG.
* Sinapyl alcohol <=> Syringyl lignin (R03919, EC 1.11.1.21). Catalysed by catalase-peroxidase: katG.
* Itaconate <=> Itaconyl-CoA. ATP + Itaconate + CoA <=> ADP + Orthophosphate + Itaconyl-CoA (R02404, EC 6.2.1.5). Catalysed by succinyl-CoA synthetase alpha subunit: sucD; succinyl-CoA synthetase beta subunit: sucC.
* D-Fructose 6-phosphate <=> D-Fructose 1,6-bisphosphate. Diphosphate + D-Fructose 6-phosphate <=> Orthophosphate + D-Fructose 1,6-bisphosphate (R00764, EC 2.7.1.90). Catalysed by ATP-dependent phosphofructokinase / diphosphate-dependent phosphofructokinase: H7849_07920.
* D-Ribulose 5-phosphate <=> D-Ribulose. ATP + D-Ribulose <=> ADP + D-Ribulose 5-phosphate (R01526, EC 2.7.1.16). Catalysed by L-ribulokinase: H7849_01285.
* GTP <=> GMP. GTP + H2O <=> GMP + Diphosphate (R00426, EC 3.6.1.9). Catalysed by nucleoside triphosphate diphosphatase: mazG.
* GTP <=> Guanosine 3'-diphosphate 5'-triphosphate. ATP + GTP <=> AMP + Guanosine 3'-diphosphate 5'-triphosphate (R00429, EC 2.7.6.5). Catalysed by GTP diphosphokinase / guanosine-3',5'-bis(diphosphate) 3'-diphosphatase: H7849_23235.
* Guanosine 3'-diphosphate 5'-triphosphate <=> Guanosine 3',5'-bis(diphosphate). Guanosine 3'-diphosphate 5'-triphosphate + H2O <=> Guanosine 3',5'-bis(diphosphate) + Orthophosphate (R03409, EC 3.6.1.11, 3.6.1.40). Catalysed by exopolyphosphatase / guanosine-5'-triphosphate,3'-diphosphate pyrophosphatase: ppx (H7849_25105).
* Guanosine 3',5'-bis(diphosphate) <=> GDP. Guanosine 3',5'-bis(diphosphate) + H2O <=> GDP + Diphosphate (R00336, EC 3.1.7.2). Catalysed by GTP diphosphokinase / guanosine-3',5'-bis(diphosphate) 3'-diphosphatase: H7849_23235.
* GDP <=> GTP. GTP + Pyruvate <=> GDP + Phosphoenolpyruvate (R00430, EC 2.7.1.40). Catalysed by pyruvate kinase: pyk.
* GTP <=> 3',5'-Cyclic GMP. GTP <=> 3',5'-Cyclic GMP + Diphosphate (R00434, EC 4.6.1.1). Catalysed by adenylate cyclase, class 2: H7849_11045.
* Guanine <=> GMP. GMP + Diphosphate <=> Guanine + 5-Phospho-alpha-D-ribose 1-diphosphate (R01229, EC 2.4.2.8). Catalysed by hypoxanthine phosphoribosyltransferase: hpt (H7849_09040).
* Xanthine <=> Xanthosine 5'-phosphate. Xanthosine 5'-phosphate + Diphosphate <=> Xanthine + 5-Phospho-alpha-D-ribose 1-diphosphate (R02142, EC 2.4.2.8). Catalysed by hypoxanthine phosphoribosyltransferase: hpt.
* Xanthosine <=> Xanthine. Xanthosine + Orthophosphate <=> Xanthine + alpha-D-Ribose 1-phosphate (R02297, EC 2.4.2.1). Catalysed by purine-nucleoside phosphorylase: H7849_04810.
* dGTP <=> dGMP. dGTP + H2O <=> dGMP + Diphosphate (R01855, EC 3.6.1.-). Catalysed by XTP/dITP diphosphohydrolase: H7849_09300.
* dGTP <=> Deoxyguanosine. dGTP + H2O <=> Deoxyguanosine + Triphosphate (R01856, EC 3.1.5.1). Catalysed by dGTPase: dgt (H7849_01105).
* Deoxyguanosine <=> Guanine. Deoxyguanosine + Orthophosphate <=> Guanine + 2-Deoxy-D-ribose 1-phosphate (R01969, EC 2.4.2.1). Catalysed by purine-nucleoside phosphorylase: H7849_04810.
* Tetrahydrofolate <=> Folinic acid. Folinic acid + L-Glutamate <=> Tetrahydrofolate + N-Formyl-L-glutamate (R03189, EC 2.1.2.5). Catalysed by glutamate formiminotransferase / 5-formyltetrahydrofolate cyclo-ligase: ftcD.
* Folinic acid <=> 5,10-Methenyltetrahydrofolate. ATP + Folinic acid + H+ <=> ADP + Orthophosphate + 5,10-Methenyltetrahydrofolate (R02301, EC 6.3.3.2). Catalysed by glutamate formiminotransferase / 5-formyltetrahydrofolate cyclo-ligase: ftcD.
* Tetrahydrofolate <=> 10-Formyltetrahydrofolate. L-Methionyl-tRNA + 10-Formyltetrahydrofolate <=> Tetrahydrofolate + N-Formylmethionyl-tRNA (R03940, EC 2.1.2.9). Catalysed by methionyl-tRNA formyltransferase: H7849_24520.
* Tetrahydrofolate <=> 5,10-Methenyltetrahydrofolate. 5'-Phosphoribosylglycinamide + 5,10-Methenyltetrahydrofolate + H2O <=> 5'-Phosphoribosyl-N-formylglycinamide + Tetrahydrofolate (R04326, EC 2.1.2.2). Catalysed by phosphoribosylglycinamide formyltransferase 1: H7849_24310.
* L-Methionine <=> Methanethiol. O-Acetyl-L-homoserine + Methanethiol <=> L-Methionine + Acetate (R00651, EC 2.5.1.49). Catalysed by O-acetylhomoserine (thiol)-lyase: H7849_11660.
* Thiosulfate <=> Sulfite. Thiosulfate + Cyanide ion <=> Sulfite + Thiocyanate (R01931, EC 2.8.1.1). Catalysed by thiosulfate/3-mercaptopyruvate sulfurtransferase: sseA.
* Adenylyl sulfate <=> P1,P4-Bis(5'-adenosyl)tetraphosphate. Adenylyl sulfate + ATP <=> Sulfate + P1,P4-Bis(5'-adenosyl)tetraphosphate (R01618, EC 2.7.7.53). Catalysed by ATP adenylyltransferase: H7849_22810.
* Adenosine <=> Adenine. Adenosine + Orthophosphate <=> Adenine + alpha-D-Ribose 1-phosphate (R01561, EC 2.4.2.1). Catalysed by purine-nucleoside phosphorylase: H7849_04810; purine-nucleoside/S-methyl-5'-thioadenosine phosphorylase / adenosine deaminase: pgeF.
* AMP <=> Adenine. AMP + Diphosphate <=> Adenine + 5-Phospho-alpha-D-ribose 1-diphosphate (R00190, EC 2.4.2.7). Catalysed by adenine phosphoribosyltransferase: H7849_16355.
* P1,P4-Bis(5'-adenosyl)tetraphosphate <=> ADP. ADP + ATP <=> Orthophosphate + P1,P4-Bis(5'-adenosyl)tetraphosphate (R00126, EC 2.7.7.53). Catalysed by ATP adenylyltransferase: H7849_22810.
* ATP <=> AMP. ATP + H2O <=> AMP + Diphosphate (R00087, EC 3.6.1.9). Catalysed by nucleoside triphosphate diphosphatase: mazG.
* ATP <=> 3',5'-Cyclic AMP. ATP <=> 3',5'-Cyclic AMP + Diphosphate (R00089, EC 4.6.1.1). Catalysed by adenylate cyclase, class 2: H7849_11045.
* dATP <=> dADP. dATP + Pyruvate <=> dADP + Phosphoenolpyruvate (R01138, EC 2.7.1.40). Catalysed by pyruvate kinase: pyk.
* dADP <=> dAMP. ATP + dAMP <=> ADP + dADP (R01547, EC 2.7.4.3). Catalysed by adenylate kinase: H7849_17780.
* Deoxyadenosine <=> Deoxyinosine. Deoxyadenosine + H2O <=> Deoxyinosine + Ammonia (R02556, EC 3.5.4.4). Catalysed by adenosine deaminase: H7849_21635.
* Deoxyadenosine <=> Adenine. Deoxyadenosine + Orthophosphate <=> Adenine + 2-Deoxy-D-ribose 1-phosphate (R02557, EC 2.4.2.1). Catalysed by purine-nucleoside phosphorylase: H7849_04810.
* Dimethyl sulfone <=> Methanesulfonic acid. Dimethyl sulfone + 2 Reduced FMN + 2 Oxygen <=> Methanesulfonic acid + Formaldehyde + 2 FMN + 2 H2O (R10203, EC 1.14.14.35). Catalysed by dimethylsulfone monooxygenase: H7849_18715.
* Cob(I)yrinate a,c diamide <=> Adenosyl cobyrinate a,c diamide. Cob(I)yrinate a,c diamide + ATP <=> Adenosyl cobyrinate a,c diamide + Triphosphate (R05220, EC 2.5.1.17). Catalysed by cob(I)alamin adenosyltransferase: cobO.
* 1-(5'-Phosphoribosyl)-5-amino-4-imidazolecarboxamide <=> 5-Amino-4-imidazolecarboxyamide. 1-(5'-Phosphoribosyl)-5-amino-4-imidazolecarboxamide + Diphosphate <=> 5-Amino-4-imidazolecarboxyamide + 5-Phospho-alpha-D-ribose 1-diphosphate (R04378, EC 2.4.2.7). Catalysed by adenine phosphoribosyltransferase: H7849_16355.
* Hypoxanthine <=> Adenine. Adenine + H2O <=> Hypoxanthine + Ammonia (R01244, EC 3.5.4.2). Catalysed by adenine deaminase: ade (H7849_16610).
* Hypoxanthine <=> Deoxyinosine. Deoxyinosine + Orthophosphate <=> Hypoxanthine + 2-Deoxy-D-ribose 1-phosphate (R02748, EC 2.4.2.1). Catalysed by purine-nucleoside phosphorylase: H7849_04810.
* IMP <=> Hypoxanthine. IMP + Diphosphate <=> Hypoxanthine + 5-Phospho-alpha-D-ribose 1-diphosphate (R01132, EC 2.4.2.8). Catalysed by hypoxanthine phosphoribosyltransferase: hpt.
* Dimethylallyl diphosphate <=> tRNA containing 6-isopentenyladenosine. Dimethylallyl diphosphate + tRNA adenine <=> Diphosphate + tRNA containing 6-isopentenyladenosine (R01122, EC 2.5.1.75). Catalysed by tRNA dimethylallyltransferase: miaA (H7849_20215).
* 3-Methyl-2-oxobutanoic acid <=> [Dihydrolipoyllysine-residue (2-methylpropanoyl)transferase] S-(2-methylpropanoyl)dihydrolipoyllysine. 3-Methyl-2-oxobutanoic acid + Enzyme N6-(lipoyl)lysine <=> [Dihydrolipoyllysine-residue (2-methylpropanoyl)transferase] S-(2-methylpropanoyl)dihydrolipoyllysine + CO2 (R01701, EC 1.2.4.4). Catalysed by 2-oxoisovalerate dehydrogenase E1 component: H7849_11190.
* 2-Oxobutanoate <=> 2-(alpha-Hydroxypropyl)thiamine diphosphate. 2-Oxobutanoate + Thiamin diphosphate <=> 2-(alpha-Hydroxypropyl)thiamine diphosphate + CO2 (R10996, EC 1.2.4.4). Catalysed by 2-oxoisovalerate dehydrogenase E1 component: H7849_11190.
* 2-(alpha-Hydroxypropyl)thiamine diphosphate <=> Enzyme N6-(S-propyldihydrolipoyl)lysine. 2-(alpha-Hydroxypropyl)thiamine diphosphate + Enzyme N6-(lipoyl)lysine <=> Enzyme N6-(S-propyldihydrolipoyl)lysine + Thiamin diphosphate (R10997, EC 1.2.4.4). Catalysed by 2-oxoisovalerate dehydrogenase E1 component: H7849_11190.
* (S)-3-Methyl-2-oxopentanoic acid <=> [Dihydrolipoyllysine-residue (2-methylpropanoyl)transferase] S-(2-methylbutanoyl)dihydrolipoyllysine. (S)-3-Methyl-2-oxopentanoic acid + Enzyme N6-(lipoyl)lysine <=> [Dihydrolipoyllysine-residue (2-methylpropanoyl)transferase] S-(2-methylbutanoyl)dihydrolipoyllysine + CO2 (R04225, EC 1.2.4.4). Catalysed by 2-oxoisovalerate dehydrogenase E1 component: H7849_11190.
* D-Fructose <=> D-Fructose 6-phosphate. ATP + D-Fructose <=> ADP + D-Fructose 6-phosphate (R00760, EC 2.7.1.4). Catalysed by fructokinase: H7849_22910.
* D-Fructose 1-phosphate <=> Glycerone phosphate. D-Fructose 1-phosphate <=> Glycerone phosphate + D-Glyceraldehyde (R02568, EC 4.1.2.13). Catalysed by fructose-bisphosphate aldolase, class II: H7849_20085.
* alpha-D-Glucose <=> beta-D-Glucose (R01602, EC 5.1.3.3). Catalysed by aldose 1-epimerase: H7849_07365.
* beta-D-Glucose <=> beta-D-Glucose 6-phosphate. ATP + beta-D-Glucose <=> ADP + beta-D-Glucose 6-phosphate (R01600, EC 2.7.1.2). Catalysed by glucokinase: glk; glucokinase: H7849_09245, H7849_13085, H7849_20730, H7849_25400.
* beta-D-Glucose <=> beta-D-Glucose 6-phosphate. Polyphosphate + beta-D-Glucose <=> Polyphosphate + beta-D-Glucose 6-phosphate (R02187, EC 2.7.1.63). Catalysed by polyphosphate glucokinase: H7849_06100.
* alpha-D-Glucose <=> Dextrin. Dextrin + H2O <=> D-Glucose + Dextrin (R01791, EC 3.2.1.10, 3.2.1.3). Catalysed by glucoamylase: H7849_01985; oligo-1,6-glucosidase: H7849_23640.
* CTP <=> CMP. CTP + H2O <=> CMP + Diphosphate (R00515, EC 3.6.1.9, 3.6.1.-). Catalysed by nucleoside triphosphate diphosphatase: mazG; nucleoside triphosphate pyrophosphatase: maf (H7849_19430).
* Cytidine <=> Uridine. Cytidine + H2O <=> Uridine + Ammonia (R01878, EC 3.5.4.5). Catalysed by cytidine deaminase: H7849_04825.
* Uracil <=> Cytosine. Cytosine + H2O <=> Uracil + Ammonia (R00974, EC 3.5.4.1). Catalysed by cytosine/creatinine deaminase: H7849_15550.
* Cytidine <=> Cytosine. Cytidine + Orthophosphate <=> Cytosine + alpha-D-Ribose 1-phosphate (R02296, EC 2.4.2.2). Catalysed by pyrimidine-nucleoside phosphorylase: H7849_04820.
* CMP <=> Cytidine. ATP + Cytidine <=> ADP + CMP (R00513, EC 2.7.1.48). Catalysed by uridine kinase: udk (H7849_04805).
* CMP <=> Cytidine. UTP + Cytidine <=> UDP + CMP (R00516). Catalysed by uridine kinase: udk.
* CMP <=> Cytidine. GTP + Cytidine <=> GDP + CMP (R00517, EC 2.7.1.48). Catalysed by uridine kinase: udk.
* CMP <=> Cytidine. dATP + Cytidine <=> dADP + CMP (R01548). Catalysed by uridine kinase: udk.
* CMP <=> Cytidine. dGTP + Cytidine <=> dGDP + CMP (R02091). Catalysed by uridine kinase: udk.
* CMP <=> Cytidine. dCTP + Cytidine <=> dCDP + CMP (R02371). Catalysed by uridine kinase: udk.
* CMP <=> Cytidine. dUTP + Cytidine <=> dUDP + CMP (R02372). Catalysed by uridine kinase: udk.
* CDP <=> CMP. ATP + CMP <=> ADP + CDP (R00512, EC 2.7.4.25). Catalysed by CMP/dCMP kinase: H7849_18500.
* dCTP <=> dUTP. dCTP + H2O <=> dUTP + Ammonia (R02325, EC 3.5.4.13). Catalysed by dCTP deaminase: H7849_08885.
* dUDP <=> dUMP. ATP + dUMP <=> ADP + dUDP (R02098, EC 2.7.4.9). Catalysed by dTMP kinase: tmk.
* L-Serine <=> Dehydroalanine. L-Serine <=> Dehydroalanine + H2O (R00590, EC 4.3.1.17). Catalysed by L-serine dehydratase: H7849_00020.
* L-Serine <=> 5,10-Methylenetetrahydromethanopterin. L-Serine + 5,6,7,8-Tetrahydromethanopterin <=> 5,10-Methylenetetrahydromethanopterin + Glycine + H2O (R09099, EC 2.1.2.1). Catalysed by glycine hydroxymethyltransferase: H7849_19405.
* Chitin <=> N-Acetyl-D-glucosamine. Chitin + H2O <=> N-Acetyl-D-glucosamine + Chitin (R01206, EC 3.2.1.14). Catalysed by chitinase: H7849_12830, H7849_17460, H7849_18210.
* Chitin <=> Chitobiose. Chitin + H2O <=> Chitobiose + Chitin (R02334, EC 3.2.1.14). Catalysed by chitinase: H7849_12830, H7849_17460, H7849_18210.
* Chitobiose <=> N-Acetyl-D-glucosamine. Chitobiose + H2O <=> 2 N-Acetyl-D-glucosamine (R00022, EC 3.2.1.52). Catalysed by beta-N-acetylhexosaminidase: nagZ (H7849_08615); hexosaminidase: H7849_10905, H7849_11385.

The pathway described above: Metabolic pathways - Alloacidobacterium dinghuense
KEGG pathway adin01100
